A KEGG organism pathway
Organism: Mycoplasmoides genitalium M2288 (Prokaryotes > Bacteria > Mycoplasmatota > Mycoplasmoides)
Genes are placed on KEGG's reference pathway by orthology. The organism may not use every step.

Genes
* CM5_00445: peptide ABC transporter permease [K15581]
* CM5_00450: peptide ABC transporter permease [K15582]
* CM5_00455: peptide ABC transporter ATP-binding protein [K15583]
* CM5_00460: peptide ABC transporter ATP-binding protein [K10823]
* CM5_02675: inner membrane protein translocase component YidC [K03217]
* CM5_01625: hypothetical protein [K12257]
* secG (CM5_00580): preprotein translocase subunit SecG [K03075]
* secY (CM5_00970): preprotein translocase subunit SecY [K03076]
* secA (CM5_00420): preprotein translocase subunit SecA [K03070; EC 7.4.2.8]
* CM5_01755: signal recognition particle-docking protein FtsY [K03110]
* CM5_00250: signal recognition particle protein [K03106; EC 3.6.5.4]

The pathway described above: Quorum sensing - Mycoplasmoides genitalium M2288
KEGG pathway mgu02024
Class: Cellular Processes > Cellular community - prokaryotes
